A KEGG organism pathway
Organism: Serratia fonticola GS2 (Prokaryotes > Bacteria > Enterobacteria > Serratia) (part 2 of 2)
Projected from a reference pathway through KEGG orthologs, so not all of it need apply to this organism.

Reaction sequence 13:
3. (R)-4'-Phosphopantothenoyl-L-cysteine => Pantetheine 4'-phosphate. (R)-4'-Phosphopantothenoyl-L-cysteine <=> Pantetheine 4'-phosphate + CO2 (R03269, EC 4.1.1.36). Catalysed by phosphopantothenoylcysteine decarboxylase / phosphopantothenate---cysteine ligase: AV650_03480.
4. Pantetheine 4'-phosphate => Dephospho-CoA. ATP + Pantetheine 4'-phosphate <=> Diphosphate + Dephospho-CoA (R03035, EC 2.7.7.3). Catalysed by pantetheine-phosphate adenylyltransferase: coaD (AV650_03505).
5. Dephospho-CoA => CoA. ATP + Dephospho-CoA <=> ADP + CoA (R00130, EC 2.7.1.24). Catalysed by dephospho-CoA kinase: coaE (AV650_07685).

Reaction sequence 14:
1. Pimeloyl-[acyl-carrier protein] => 8-Amino-7-oxononanoate. Pimeloyl-[acyl-carrier protein] + L-Alanine <=> 8-Amino-7-oxononanoate + Acyl-carrier protein + CO2 (R10124, EC 2.3.1.47). Catalysed by 8-amino-7-oxononanoate synthase: AV650_11470.
2. New starting compound: Pimeloyl-CoA => 8-Amino-7-oxononanoate. Pimeloyl-CoA + L-Alanine <=> 8-Amino-7-oxononanoate + CoA + CO2 (R03210, EC 2.3.1.47). Catalysed by 8-amino-7-oxononanoate synthase: AV650_11470.
3. 8-Amino-7-oxononanoate => 7,8-Diaminononanoate. S-Adenosyl-L-methionine + 8-Amino-7-oxononanoate <=> S-Adenosyl-4-methylthio-2-oxobutanoate + 7,8-Diaminononanoate (R03231, EC 2.6.1.62). Catalysed by adenosylmethionine---8-amino-7-oxononanoate aminotransferase: AV650_11460.
4. 7,8-Diaminononanoate => Dethiobiotin. ATP + 7,8-Diaminononanoate + CO2 <=> ADP + Orthophosphate + Dethiobiotin (R03182, EC 6.3.3.3). Catalysed by dethiobiotin synthetase: bioD (AV650_11480), AV650_16395.
5. Dethiobiotin => Biotin. Dethiobiotin + Sulfur donor + 2 S-Adenosyl-L-methionine + 2 e- + 2 H+ <=> Biotin + 2 L-Methionine + 2 5'-Deoxyadenosine (R01078, EC 2.8.1.6). Catalysed by biotin synthase: AV650_11465.

Reaction sequence 15:
1. GTP => (8S)-3',8-Cyclo-7,8-dihydroguanosine 5'-triphosphate. GTP + S-Adenosyl-L-methionine + Reduced acceptor <=> (8S)-3',8-Cyclo-7,8-dihydroguanosine 5'-triphosphate + 5'-Deoxyadenosine + L-Methionine + Acceptor (R09394, EC 4.1.99.22). Catalysed by GTP 3',8-cyclase: moaA (AV650_11505).
2. (8S)-3',8-Cyclo-7,8-dihydroguanosine 5'-triphosphate => Precursor Z. (8S)-3',8-Cyclo-7,8-dihydroguanosine 5'-triphosphate + H2O <=> Precursor Z + Diphosphate (R11372, EC 4.6.1.17). Catalysed by cyclic pyranopterin monophosphate synthase: moaC (AV650_11515).
3. Precursor Z => Molybdopterin. Precursor Z + 2 Thiocarboxy-[sulfur-carrier protein] <=> Molybdopterin + 2 Sulfur-carrier protein (R09395, EC 2.8.1.12). Catalysed by molybdopterin synthase catalytic subunit: moaE (AV650_11525).
4. Molybdopterin => Adenylated molybdopterin. ATP + Molybdopterin <=> Diphosphate + Adenylated molybdopterin (R09726, EC 2.7.7.75). Catalysed by molybdopterin adenylyltransferase: AV650_11510; molybdopterin adenylyltransferase: mogA (AV650_07300).
5. Adenylated molybdopterin => Molybdoenzyme molybdenum cofactor. Adenylated molybdopterin + Molybdate <=> Molybdoenzyme molybdenum cofactor + AMP + H2O (R09735, EC 2.10.1.1). Catalysed by molybdopterin molybdotransferase: AV650_12430.

Reaction sequence 16:
1. IMP => N6-(1,2-Dicarboxyethyl)-AMP. GTP + IMP + L-Aspartate <=> GDP + Orthophosphate + N6-(1,2-Dicarboxyethyl)-AMP (R01135, EC 6.3.4.4). Catalysed by adenylosuccinate synthase: AV650_05660.
2. N6-(1,2-Dicarboxyethyl)-AMP => AMP. N6-(1,2-Dicarboxyethyl)-AMP <=> Fumarate + AMP (R01083, EC 4.3.2.2). Catalysed by adenylosuccinate lyase: AV650_04295.
3. AMP => ADP. ATP + AMP <=> 2 ADP (R00127, EC 2.7.4.3). Catalysed by adenylate kinase: adk (AV650_10065).
4. ADP => ATP. ATP + NDP <=> ADP + Nucleoside triphosphate (R00331, EC 2.7.4.6). Catalysed by nucleoside-diphosphate kinase: AV650_23465.

Reaction sequence 17:
1. Octanoyl-[acp] => [Lipoyl-carrier protein E2]-N6-octanoyl-L-lysine. Octanoyl-[acp] + Lipoyl-carrier protein E2 <=> [Lipoyl-carrier protein E2]-N6-octanoyl-L-lysine + Acyl-carrier protein (R12427, EC 2.3.1.181). Catalysed by lipoyl(octanoyl) transferase: AV650_10820.
2. [Lipoyl-carrier protein E2]-N6-octanoyl-L-lysine => Enzyme N6-(dihydrolipoyl)lysine. [Lipoyl-carrier protein E2]-N6-octanoyl-L-lysine + [Fe-S] cluster scaffold protein carrying a [4Fe-4S]2+ cluster + 2 S-Adenosyl-L-methionine + 2 Reduced [2Fe-2S] ferredoxin + 8 H+ <=> Enzyme N6-(dihydrolipoyl)lysine + [Fe-S] cluster scaffold protein + 2 Hydrogen sulfide + 4 Fe2+ + 2 L-Methionine + 2 5'-Deoxyadenosine + 2 Oxidized [2Fe-2S] ferredoxin (R12423, EC 2.8.1.8). Catalysed by lipoyl synthase: AV650_10815.
3. From the substrate of step 1: Octanoyl-[acp] => [Glycine cleavage system H]-N6-octanoyl-L-lysine. Octanoyl-[acp] + Glycine cleavage system H <=> [Glycine cleavage system H]-N6-octanoyl-L-lysine + Acyl-carrier protein (R12428, EC 2.3.1.181). Catalysed by lipoyl(octanoyl) transferase: AV650_10820.
4. [Glycine cleavage system H]-N6-octanoyl-L-lysine => Dihydrolipoylprotein. [Glycine cleavage system H]-N6-octanoyl-L-lysine + [Fe-S] cluster scaffold protein carrying a [4Fe-4S]2+ cluster + 2 S-Adenosyl-L-methionine + 2 Reduced [2Fe-2S] ferredoxin + 8 H+ <=> Dihydrolipoylprotein + [Fe-S] cluster scaffold protein + 2 Hydrogen sulfide + 4 Fe2+ + 2 L-Methionine + 2 5'-Deoxyadenosine + 2 Oxidized [2Fe-2S] ferredoxin (R12424, EC 2.8.1.8). Catalysed by lipoyl synthase: AV650_10815.

Reaction sequence 18:
1. L-Glutamate => gamma-L-Glutamyl-L-cysteine. ATP + L-Glutamate + L-Cysteine <=> ADP + Orthophosphate + gamma-L-Glutamyl-L-cysteine (R00894, EC 6.3.2.2). Catalysed by glutamate---cysteine ligase: AV650_08660.
2. gamma-L-Glutamyl-L-cysteine => Glutathione. ATP + gamma-L-Glutamyl-L-cysteine + Glycine <=> ADP + Orthophosphate + Glutathione (R00497, EC 6.3.2.3). Catalysed by glutathione synthase: AV650_25690.

Reaction sequence 19 (genes listed for only part of it):
1. Chorismate <=> 4-Hydroxybenzoate. 4-Hydroxybenzoate + Pyruvate <=> Chorismate (R01302, EC 4.1.3.40). Catalysed by chorismate lyase: AV650_00805, AV650_27645.
2. 4-Hydroxybenzoate + all-trans-Polyprenyl diphosphate => 4-Hydroxy-3-polyprenylbenzoate. Reaction R05000. No gene is listed for this step.
3. 4-Hydroxy-3-polyprenylbenzoate => 2-Polyprenylphenol. 2-Polyprenylphenol + CO2 <=> 4-Hydroxy-3-polyprenylbenzoate (R04985, EC 4.1.1.98). Catalysed by 4-hydroxy-3-polyprenylbenzoate decarboxylase: AV650_01235; flavin prenyltransferase: AV650_21680.
4. 2-Polyprenylphenol => 2-Polyprenyl-6-hydroxyphenol. 2-Polyprenylphenol + NADPH + H+ + Oxygen <=> 2-Polyprenyl-6-hydroxyphenol + NADP+ + H2O (R08768, EC 1.14.13.240). Catalysed by 2-polyprenylphenol 6-hydroxylase: AV650_25085.
5. 2-Polyprenyl-6-hydroxyphenol => 2-Polyprenyl-6-methoxyphenol. 2-Polyprenyl-6-hydroxyphenol + S-Adenosyl-L-methionine <=> 2-Polyprenyl-6-methoxyphenol + S-Adenosyl-L-homocysteine (R08769, EC 2.1.1.222). Catalysed by 2-polyprenyl-6-hydroxyphenyl methylase / 3-demethylubiquinone-9 3-methyltransferase: AV650_21105.
6. 2-Polyprenyl-6-methoxyphenol => 2-Methoxy-6-all-trans-polyprenyl-1,4-benzoquinol. 2-Polyprenyl-6-methoxyphenol + Oxygen <=> 2-Methoxy-6-all-trans-polyprenyl-1,4-benzoquinol + H2O (R12658, EC 1.14.13.-). Catalysed by 2-octaprenyl-6-methoxyphenol hydroxylase: AV650_25090.
7. 2-Methoxy-6-all-trans-polyprenyl-1,4-benzoquinol => 5-Methoxy-2-methyl-3-(all-trans-polyprenyl)benzene-1,4-diol. S-Adenosyl-L-methionine + 2-Methoxy-6-all-trans-polyprenyl-1,4-benzoquinol <=> S-Adenosyl-L-homocysteine + 5-Methoxy-2-methyl-3-(all-trans-polyprenyl)benzene-1,4-diol (R09737, EC 2.1.1.201). Catalysed by demethylmenaquinone methyltransferase / 2-methoxy-6-polyprenyl-1,4-benzoquinol methylase: ubiE.
8. 5-Methoxy-2-methyl-3-(all-trans-polyprenyl)benzene-1,4-diol => 3-Demethylubiquinol. 5-Methoxy-2-methyl-3-(all-trans-polyprenyl)benzene-1,4-diol + Reduced acceptor + Oxygen <=> 3-Demethylubiquinol + Acceptor + H2O (R12067, EC 1.14.99.60). Catalysed by 3-demethoxyubiquinol 3-hydroxylase: ubiF (AV650_10940).
9. 3-Demethylubiquinol => Ubiquinol. S-Adenosyl-L-methionine + 3-Demethylubiquinol <=> S-Adenosyl-L-homocysteine + Ubiquinol (R12657, EC 2.1.1.64). Catalysed by 2-polyprenyl-6-hydroxyphenyl methylase / 3-demethylubiquinone-9 3-methyltransferase: AV650_21105.

Reaction sequence 20 (genes listed for only part of it):
1. Malonyl-[acyl-carrier protein] => Malonyl-[acp] methyl ester. S-Adenosyl-L-methionine + Malonyl-[acyl-carrier protein] <=> S-Adenosyl-L-homocysteine + Malonyl-[acp] methyl ester (R09543, EC 2.1.1.197). Catalysed by malonyl-CoA O-methyltransferase: AV650_11475.
2. Malonyl-[acp] methyl ester => 3-Ketoglutaryl-[acp] methyl ester. Malonyl-[acp] methyl ester + Malonyl-[acyl-carrier protein] <=> 3-Ketoglutaryl-[acp] methyl ester + CO2 + Acyl-carrier protein (R10115, EC 2.3.1.179, 2.3.1.41). Catalysed by 3-oxoacyl-[acyl-carrier-protein] synthase I: AV650_20925, AV650_21860; 3-oxoacyl-[acyl-carrier-protein] synthase II: AV650_07740, AV650_11050, AV650_13475, AV650_14655, AV650_20940, AV650_24900.
3. 3-Ketoglutaryl-[acp] methyl ester => 3-Hydroxyglutaryl-[acp] methyl ester. 3-Ketoglutaryl-[acp] methyl ester + NADPH + H+ <=> 3-Hydroxyglutaryl-[acp] methyl ester + NADP+ (R10116, EC 1.1.1.100). Catalysed by 3-oxoacyl-[acyl-carrier protein] reductase: AV650_00700, AV650_06730, AV650_11065, fabG (AV650_14645), AV650_17080, fabG (AV650_20935), AV650_24885, AV650_26020, AV650_26180, AV650_27540, AV650_28520.
4. 3-Hydroxyglutaryl-[acp] methyl ester => Enoylglutaryl-[acp] methyl ester. 3-Hydroxyglutaryl-[acp] methyl ester <=> Enoylglutaryl-[acp] methyl ester + H2O (R10117, EC 4.2.1.59). Catalysed by 3-hydroxyacyl-[acyl-carrier-protein] dehydratase: AV650_17075, AV650_24450, AV650_27885.
5. Enoylglutaryl-[acp] methyl ester => Glutaryl-[acp] methyl ester. Reaction R10118. No gene is listed for this step.
6. Glutaryl-[acp] methyl ester => 3-Ketopimeloyl-[acp] methyl ester. Glutaryl-[acp] methyl ester + Malonyl-[acyl-carrier protein] <=> 3-Ketopimeloyl-[acp] methyl ester + CO2 + Acyl-carrier protein (R10119, EC 2.3.1.179, 2.3.1.41). Catalysed by 3-oxoacyl-[acyl-carrier-protein] synthase I: AV650_20925, AV650_21860; 3-oxoacyl-[acyl-carrier-protein] synthase II: AV650_07740, AV650_11050, AV650_13475, AV650_14655, AV650_20940, AV650_24900.
7. 3-Ketopimeloyl-[acp] methyl ester => 3-Hydroxypimeloyl-[acp] methyl ester. 3-Ketopimeloyl-[acp] methyl ester + NADPH + H+ <=> 3-Hydroxypimeloyl-[acp] methyl ester + NADP+ (R10120, EC 1.1.1.100). Catalysed by 3-oxoacyl-[acyl-carrier protein] reductase: AV650_00700, AV650_06730, AV650_11065, fabG, AV650_17080, AV650_24885, AV650_26020, AV650_26180, AV650_27540, AV650_28520.
8. 3-Hydroxypimeloyl-[acp] methyl ester => Enoylpimeloyl-[acp] methyl ester. 3-Hydroxypimeloyl-[acp] methyl ester <=> Enoylpimeloyl-[acp] methyl ester + H2O (R10121, EC 4.2.1.59). Catalysed by 3-hydroxyacyl-[acyl-carrier-protein] dehydratase: AV650_17075, AV650_24450, AV650_27885.
9. Enoylpimeloyl-[acp] methyl ester => Pimeloyl-[acyl-carrier protein] methyl ester. Reaction R10122. No gene is listed for this step.
10. Pimeloyl-[acyl-carrier protein] methyl ester => Pimeloyl-[acyl-carrier protein]. Pimeloyl-[acyl-carrier protein] methyl ester + H2O <=> Pimeloyl-[acyl-carrier protein] + Methanol (R09725, EC 3.1.1.85). Catalysed by pimeloyl-[acyl-carrier protein] methyl ester esterase: AV650_04615.

Reaction sequence 21 (genes listed for only part of it):
1. Chorismate <=> 4-Hydroxybenzoate. Reaction R01302 (AV650_00805, AV650_27645), as in step 1 of reaction sequence 19.
2. 4-Hydroxybenzoate + all-trans-Polyprenyl diphosphate => 4-Hydroxy-3-polyprenylbenzoate. Reaction R05000. No gene is listed for this step.
3. 4-Hydroxy-3-polyprenylbenzoate => 2-Polyprenylphenol. Reaction R04985 (AV650_01235, AV650_21680), as in step 3 of reaction sequence 19.
4. 2-Polyprenylphenol => 2-Polyprenyl-6-hydroxyphenol. 2-Polyprenylphenol + Prephenate + Acceptor <=> 2-Polyprenyl-6-hydroxyphenol + Phenylpyruvate + CO2 + Reduced acceptor (R13439, EC 1.97.1.15). Catalysed by 2-(all-trans-polyprenyl)phenol 6-hydroxylase (prephenate) UbiU: AV650_06035; 2-(all-trans-polyprenyl)phenol 6-hydroxylase (prephenate) UbiV: AV650_06030.
5. 2-Polyprenyl-6-hydroxyphenol => 2-Polyprenyl-6-methoxyphenol. Reaction R08769 (AV650_21105), as in step 5 of reaction sequence 19.
6. 2-Polyprenyl-6-methoxyphenol => 2-Methoxy-6-all-trans-polyprenyl-1,4-benzoquinol. 2-Polyprenyl-6-methoxyphenol + Prephenate + Acceptor <=> 2-Methoxy-6-all-trans-polyprenyl-1,4-benzoquinol + Phenylpyruvate + CO2 + Reduced acceptor (R13440, EC 1.97.1.15). Catalysed by 2-(all-trans-polyprenyl)phenol 6-hydroxylase (prephenate) UbiU: AV650_06035; 2-(all-trans-polyprenyl)phenol 6-hydroxylase (prephenate) UbiV: AV650_06030.
7. 2-Methoxy-6-all-trans-polyprenyl-1,4-benzoquinol => 5-Methoxy-2-methyl-3-(all-trans-polyprenyl)benzene-1,4-diol. Reaction R09737 (ubiE), as in step 7 of reaction sequence 19.
8. 5-Methoxy-2-methyl-3-(all-trans-polyprenyl)benzene-1,4-diol => 3-Demethylubiquinol. 5-Methoxy-2-methyl-3-(all-trans-polyprenyl)benzene-1,4-diol + Prephenate + Acceptor <=> 3-Demethylubiquinol + Phenylpyruvate + CO2 + Reduced acceptor (R13441, EC 1.97.1.15). Catalysed by 2-(all-trans-polyprenyl)phenol 6-hydroxylase (prephenate) UbiU: AV650_06035; 2-(all-trans-polyprenyl)phenol 6-hydroxylase (prephenate) UbiV: AV650_06030.
9. 3-Demethylubiquinol => Ubiquinol. Reaction R12657 (AV650_21105), as in step 9 of reaction sequence 19.

Reaction sequence 22 (genes listed for only part of it):
1. L-Tryptophan => L-Formylkynurenine. L-Tryptophan + Oxygen <=> L-Formylkynurenine (R00678, EC 1.13.11.11). Catalysed by tryptophan 2,3-dioxygenase: AV650_19835.
2. L-Formylkynurenine => L-Kynurenine. L-Formylkynurenine + H2O <=> Formate + L-Kynurenine (R01959, EC 3.5.1.9). Catalysed by arylformamidase: AV650_20020.
3. L-Kynurenine => 3-Hydroxy-L-kynurenine. Reaction R01960. No gene is listed for this step.
4. 3-Hydroxy-L-kynurenine => 3-Hydroxyanthranilate. Reaction R02668. No gene is listed for this step.
5. 3-Hydroxyanthranilate => 2-Amino-3-carboxymuconate semialdehyde. Reaction R02665. No gene is listed for this step.
6. 2-Amino-3-carboxymuconate semialdehyde => Quinolinate. Quinolinate + H2O <=> 2-Amino-3-carboxymuconate semialdehyde (R04293). Non-enzymatic.
7. Quinolinate => Nicotinate D-ribonucleotide. Reaction R03348 (AV650_07815), as in step 3 of reaction sequence 8.
8. Nicotinate D-ribonucleotide => Deamino-NAD+. Reaction R03005 (AV650_10860), as in step 4 of reaction sequence 8.
9. Deamino-NAD+ => NAD+. Reaction R00257 (AV650_23675), as in step 5 of reaction sequence 8.

Reaction sequence 23 (genes listed for only part of it):
1. Tetrahydrofolate => 5,10-Methylenetetrahydrofolate. 5,10-Methylenetetrahydrofolate + Glycine + H2O <=> Tetrahydrofolate + L-Serine (R00945, EC 2.1.2.1). Catalysed by glycine hydroxymethyltransferase: AV650_23570.
2. 5,10-Methylenetetrahydrofolate <=> 5,10-Methenyltetrahydrofolate. 5,10-Methylenetetrahydrofolate + NADP+ <=> 5,10-Methenyltetrahydrofolate + NADPH (R01220, EC 1.5.1.5). Catalysed by methylenetetrahydrofolate dehydrogenase (NADP+) / methenyltetrahydrofolate cyclohydrolase: AV650_10320.
3. 5,10-Methenyltetrahydrofolate <=> 10-Formyltetrahydrofolate. 5,10-Methenyltetrahydrofolate + H2O <=> 10-Formyltetrahydrofolate + H+ (R01655, EC 3.5.4.9). Catalysed by methylenetetrahydrofolate dehydrogenase (NADP+) / methenyltetrahydrofolate cyclohydrolase: AV650_10320.
4. 10-Formyltetrahydrofolate => Tetrahydrofolate. Reaction R00943. No gene is listed for this step.

Further reactions:
  Coproporphyrin III => Fe-coproporphyrin III. Fe-coproporphyrin III + 2 H+ <=> Coproporphyrin III + Fe2+ (R11329, EC 4.99.1.9). Catalysed by protoporphyrin/coproporphyrin ferrochelatase: AV650_10080.
  D-Fructose 6-phosphate => D-Mannose 6-phosphate. D-Mannose 6-phosphate <=> D-Fructose 6-phosphate (R00772, EC 5.3.1.8). Catalysed by mannose-6-phosphate isomerase: AV650_16330.
  D-Glucose 1-phosphate => UDP-glucose. UTP + D-Glucose 1-phosphate <=> Diphosphate + UDP-glucose (R00289, EC 2.7.7.9). Catalysed by UTP--glucose-1-phosphate uridylyltransferase: AV650_12655, AV650_12660.
  UDP-glucose => UDP-glucuronate. UDP-glucose + H2O + 2 NAD+ <=> UDP-glucuronate + 2 NADH + 2 H+ (R00286, EC 1.1.1.22). Catalysed by UDPglucose 6-dehydrogenase: AV650_18095.
  L-Gulonate => L-Gulono-1,4-lactone. L-Gulono-1,4-lactone + H2O <=> L-Gulonate (R02933, EC 3.1.1.17). Catalysed by gluconolactonase: AV650_17365.
  Thiamin monophosphate => Thiamine. Thiamin monophosphate + H2O <=> Thiamine + Orthophosphate (R02135, EC 3.1.3.1). Catalysed by alkaline phosphatase: AV650_12380.
  8-Amino-7-(carboxyamino)nonanoate => Dethiobiotin. 8-Amino-7-(carboxyamino)nonanoate + ATP <=> Dethiobiotin + ADP + Orthophosphate (R12934, EC 6.3.3.3). Catalysed by dethiobiotin synthetase: bioD, AV650_16395.
  Chorismate => 4-Amino-4-deoxychorismate. Chorismate + L-Glutamine <=> 4-Amino-4-deoxychorismate + L-Glutamate (R01716, EC 2.6.1.85). Catalysed by para-aminobenzoate synthetase component II: AV650_04875; para-aminobenzoate synthetase component I: pabB (AV650_19115).
  4-Amino-4-deoxychorismate => 4-Aminobenzoate. 4-Amino-4-deoxychorismate <=> 4-Aminobenzoate + Pyruvate (R05553, EC 4.1.3.38). Catalysed by 4-amino-4-deoxychorismate lyase: AV650_14660.
  Phylloquinone => Phylloquinol. Phylloquinone + NADH + H+ <=> Phylloquinol + NAD+ (R03816, EC 1.6.5.2). Catalysed by NAD(P)H dehydrogenase (quinone): AV650_05320, AV650_17650.
  Heme => Heme O. Heme + H2O + trans,trans-Farnesyl diphosphate <=> Heme O + Diphosphate (R07411, EC 2.5.1.141). Catalysed by heme o synthase: AV650_09800.
  GTP => 7,8-Dihydroneopterin 3'-triphosphate. GTP + H2O <=> 7,8-Dihydroneopterin 3'-triphosphate + Formate (R00424, EC 3.5.4.16). Catalysed by GTP cyclohydrolase IA: folE.
  7,8-Dihydroneopterin 3'-triphosphate => 6-Pyruvoyltetrahydropterin. 7,8-Dihydroneopterin 3'-triphosphate <=> 6-Pyruvoyltetrahydropterin + Triphosphate (R04286, EC 4.2.3.12). Catalysed by 6-pyruvoyltetrahydropterin/6-carboxytetrahydropterin synthase: AV650_08005.
  4-Methyl-5-(2-phosphooxyethyl)thiazole + 4-Amino-5-hydroxymethyl-2-methylpyrimidine diphosphate => Thiamin monophosphate. 4-Amino-5-hydroxymethyl-2-methylpyrimidine diphosphate + 4-Methyl-5-(2-phosphooxyethyl)thiazole <=> Diphosphate + Thiamin monophosphate (R03223, EC 2.5.1.3). Catalysed by thiamine-phosphate pyrophosphorylase: AV650_01050.
  Menaquinone => Menaquinol. Menaquinone + H+ + NADH <=> Menaquinol + NAD+ (R02964, EC 1.6.5.2). Catalysed by NAD(P)H dehydrogenase (quinone): AV650_05320, AV650_17650.
  NAD+ => NADP+. ATP + NAD+ <=> ADP + NADP+ (R00104, EC 2.7.1.23). Catalysed by NAD+ kinase: ppnK (AV650_23835).
  6-Hydroxymethyl-7,8-dihydropterin diphosphate => N-[(7,8-Dihydropterin-6-yl)methyl]-4-(beta-D-ribofuranosyl)aniline 5'-phosphate. 6-Hydroxymethyl-7,8-dihydropterin diphosphate + 4-(beta-D-Ribofuranosyl)aniline 5'-phosphate <=> N-[(7,8-Dihydropterin-6-yl)methyl]-4-(beta-D-ribofuranosyl)aniline 5'-phosphate + Diphosphate (R10339, EC 2.5.1.105). Catalysed by 7,8-dihydropterin-6-yl-methyl-4-(beta-D-ribofuranosyl)aminobenzene 5'-phosphate synthase: AV650_17455.
  Dihydrofolate <=> Folate. Dihydrofolate + NAD+ <=> Folate + NADH + H+ (R02235, EC 1.5.1.3). Catalysed by dihydrofolate reductase: folA.
  Folate => Tetrahydrofolate. Tetrahydrofolate + 2 NAD+ <=> Folate + 2 NADH + 2 H+ (R00937, EC 1.5.1.3). Catalysed by dihydrofolate reductase: folA.
  Tetrahydrofolate <=> THF-L-glutamate. ATP + Tetrahydrofolate + L-Glutamate <=> ADP + Orthophosphate + THF-L-glutamate (R00942, EC 6.3.2.17). Catalysed by dihydrofolate synthase / folylpolyglutamate synthase: AV650_21700.
  Folate => Tetrahydrofolate. Tetrahydrofolate + 2 NADP+ <=> Folate + 2 NADPH + 2 H+ (R00940, EC 1.5.1.3). Catalysed by dihydrofolate reductase: folA.
  Dihydrofolate <=> Folate. Dihydrofolate + NADP+ <=> Folate + NADPH + H+ (R02236, EC 1.5.1.3). Catalysed by dihydrofolate reductase: folA.
  UDP-glucuronate <=> UDP-D-galacturonate (R01385, EC 5.1.3.6). Catalysed by UDP-glucuronate 4-epimerase: AV650_18090.
  4-Amino-5-hydroxymethyl-2-methylpyrimidine => 4-Amino-2-methyl-5-(phosphooxymethyl)pyrimidine. ATP + 4-Amino-5-hydroxymethyl-2-methylpyrimidine <=> ADP + 4-Amino-2-methyl-5-(phosphooxymethyl)pyrimidine (R03471, EC 2.7.1.49). Catalysed by hydroxymethylpyrimidine/phosphomethylpyrimidine kinase: AV650_23280.
  5-(2-Hydroxyethyl)-4-methylthiazole => 4-Methyl-5-(2-phosphooxyethyl)thiazole. ATP + 5-(2-Hydroxyethyl)-4-methylthiazole <=> ADP + 4-Methyl-5-(2-phosphooxyethyl)thiazole (R04448, EC 2.7.1.50). Catalysed by hydroxyethylthiazole kinase: AV650_23285.
  Enzyme N6-(dihydrolipoyl)lysine <=> Enzyme N6-(lipoyl)lysine. Enzyme N6-(dihydrolipoyl)lysine + NAD+ <=> Enzyme N6-(lipoyl)lysine + NADH + H+ (R07618, EC 1.8.1.4). Catalysed by dihydrolipoyl dehydrogenase: AV650_04035, AV650_25610.
  Pyridoxal <=> Pyridoxal phosphate. ATP + Pyridoxal <=> ADP + Pyridoxal phosphate (R00174, EC 2.7.1.35). Catalysed by pyridoxine kinase: AV650_17225.
  L-Methionine => S-Adenosyl-L-methionine. Orthophosphate + Diphosphate + S-Adenosyl-L-methionine <=> ATP + L-Methionine + H2O (R00177, EC 2.5.1.6). Catalysed by S-adenosylmethionine synthetase: AV650_25390.
  Nicotinamide => Nicotinate. Nicotinamide + H2O <=> Nicotinate + Ammonia (R01268, EC 3.5.1.19). Catalysed by nicotinamidase/pyrazinamidase: AV650_18185.
  Nicotinate => Nicotinate D-ribonucleotide. Nicotinate D-ribonucleotide + Diphosphate + ADP + Orthophosphate <=> Nicotinate + 5-Phospho-alpha-D-ribose 1-diphosphate + ATP + H2O + H+ (R01724, EC 6.3.4.21). Catalysed by nicotinate phosphoribosyltransferase: AV650_13395.
  Cob(I)alamin => Cobamide coenzyme. ATP + Cob(I)alamin <=> Triphosphate + Cobamide coenzyme (R01492, EC 2.5.1.17). Catalysed by cob(I)alamin adenosyltransferase: AV650_17860.
  Pyridoxine <=> Pyridoxine phosphate. ATP + Pyridoxine <=> ADP + Pyridoxine phosphate (R01909, EC 2.7.1.35). Catalysed by pyridoxine kinase: AV650_17225.
  L-Cysteine => [Enzyme]-S-sulfanylcysteine. [Enzyme]-cysteine + L-Cysteine <=> [Enzyme]-S-sulfanylcysteine + L-Alanine (R07460, EC 2.8.1.7). Catalysed by cysteine desulfurase: AV650_23510.
  Octanoic acid => [Lipoyl-carrier protein E2]-N6-octanoyl-L-lysine. ATP + Octanoic acid + Lipoyl-carrier protein E2 <=> [Lipoyl-carrier protein E2]-N6-octanoyl-L-lysine + AMP + Diphosphate (R12429, EC 6.3.1.20). Catalysed by lipoate---protein ligase: lplA (AV650_15810).
  7,8-Dihydrobiopterin => Tetrahydrobiopterin. Tetrahydrobiopterin + NADP+ <=> 7,8-Dihydrobiopterin + NADPH + H+ (R11765, EC 1.5.1.3). Catalysed by dihydrofolate reductase: folA.
  THF-polyglutamate <=> THF-polyglutamate. ATP + THF-polyglutamate(n) + L-Glutamate <=> ADP + Orthophosphate + THF-polyglutamate(n+1) (R04241, EC 6.3.2.17). Catalysed by dihydrofolate synthase / folylpolyglutamate synthase: AV650_21700.

Other genes on the map:
  AV650_06040: SCP-2 sterol transfer family protein [K24843]

The pathway described above: Biosynthesis of cofactors - Serratia fonticola GS2
KEGG pathway sfg01240

Modules complete in this genome:
  Riboflavin biosynthesis, plants and bacteria, GTP => riboflavin/FMN/FAD (M00125)
  Tetrahydrofolate biosynthesis, GTP => THF (M00126)
  Thiamine biosynthesis, prokaryotes, AIR (+ DXP/tyrosine) => TMP/TPP (M00127)
  Adenine ribonucleotide biosynthesis, IMP => ADP,ATP (M00049)
  De novo pyrimidine biosynthesis, glutamine (+ PRPP) => UMP (M00051)
  Pyrimidine ribonucleotide biosynthesis, UMP => UDP/UTP,CDP/CTP (M00052)
  NAD biosynthesis, aspartate => quinolinate => NAD (M00115)
  Menaquinone biosynthesis, chorismate (+ polyprenyl-PP) => menaquinol (M00116)
  Glutathione biosynthesis, glutamate => glutathione (M00118)
  Pantothenate biosynthesis, valine/L-aspartate => pantothenate (M00119)
  Coenzyme A biosynthesis, pantothenate => CoA (M00120)
  Heme biosynthesis, plants and bacteria, glutamate => heme (M00121)
  Cobalamin biosynthesis, cobyrinate a,c-diamide => cobalamin (M00122)
  Biotin biosynthesis, pimeloyl-ACP/CoA => biotin (M00123)
  Pyridoxal phosphate biosynthesis, erythrose-4P => pyridoxal-P (M00124)
  Siroheme biosynthesis, glutamyl-tRNA => siroheme (M00846)
  Lipoic acid biosynthesis, plants and bacteria, octanoyl-ACP => dihydrolipoyl-E2/H (M00881)
  Molybdenum cofactor biosynthesis, GTP => molybdenum cofactor (M00880)
